AGORA2 Bifidobacterium longum NCC2705: Pyrimidine synthesis
Organism: Bifidobacterium longum NCC2705
10 reactions and 19 genes.

1. Carbamoyl-Phosphate Synthase (Glutamine-Hydrolysing), EC 6.3.5.5
   2 ATP + L-glutamine + H2O + Bicarbonate -> 2 ADP + Carbamoyl phosphate + L-glutamate + 2 H+ + phosphate  (cytosol)
   Genes: 206672.9.73_4.peg or 206672.9.74_1.peg
   Rhea 18636; KEGG R00575; MetaNetX MNXR96485

2. aspartate carbamoyltransferase, EC 2.1.3.2
   L-aspartate + Carbamoyl phosphate -> N-Carbamoyl-L-aspartate + H+ + phosphate  (cytosol)
   Genes: 206672.9.495_5.peg
   Rhea 20016; KEGG R01397; MetaNetX MNXR96080

3. Dihydroorotase, EC 3.5.2.3
   (S)-dihydroorotate + H2O <-> N-Carbamoyl-L-aspartate + H+  (cytosol)
   Genes: 206672.9.493_6.peg
   Rhea 24299; KEGG R01993; MetaNetX MNXR97428

4. CTP Synthase (Glutamine), EC 6.3.4.2
   ATP + L-glutamine + H2O + UTP -> ADP + CTP + L-glutamate + 2 H+ + phosphate  (cytosol)
   Genes: 206672.9.568_19.peg
   Rhea 26429; KEGG R00573; MetaNetX MNXR96945

5. dihydoorotic acid dehydrogenase (quinone8), EC 1.3.5.2
   (S)-dihydroorotate + Ubiquinone-8 -> Orotate + Ubiquinol-8  (cytosol)
   Genes: 206672.9.1552_7.peg or 206672.9.929_7.peg
   MetaNetX MNXR68704

6. Orotidine-5-phosphate pyrophosphate phosphoribosyltransferase, EC 2.4.2.10
   Orotate + 5-Phospho-alpha-D-ribose 1-diphosphate -> Orotidine 5-phosphate + Diphosphate  (cytosol)
   Genes: 206672.9.489_13.peg
   MetaNetX MNXR69599

7. Orotidine-5-Phosphate Decarboxylase, EC 4.1.1.23
   H+ + Orotidine 5-phosphate -> CO2 + UMP  (cytosol)
   Genes: 206672.9.492_14.peg or 206672.9.75_14.peg
   Rhea 11599; KEGG R00965; MetaNetX MNXR102190

8. dihydroorotic acid (menaquinone-8), EC 1.3.5.2
   (S)-dihydroorotate + Menaquinone 8 -> Menaquinol 8 + Orotate  (cytosol)
   Genes: 206672.9.1552_7.peg or 206672.9.929_7.peg
   MetaNetX MNXR26702

9. (S)-Dihydroorotateoxygen oxidoreductase, EC 1.3.3.1
   (S)-dihydroorotate + O2 -> Hydrogen peroxide + Orotate  (cytosol)
   Genes: 206672.9.peg.1552 or (206672.9.peg.490 and 206672.9.peg.491) or 206672.9.peg.929
   MetaNetX MNXR1569

10. yUMP synthetase, EC 4.2.1.70
   alpha-D-Ribose 5-phosphate + uracil <-> H2O + Pseudouridine 5-phosphate  (cytosol)
   Genes: (206672.9.peg.133 and 206672.9.peg.434 and 206672.9.peg.886) or (206672.9.peg.1663 and 206672.9.peg.1673)
   MetaNetX MNXR70083